One subsystem of 868_or_mb1_mdr_rdr_dp_mb2_lib_bz_fix (JorgeAEP/JorgeEspejel_MasterThesis), a genome-scale metabolic model of an organism or community that the file does not name: 11 reactions and 5 genes.
The model file names no subsystems; reactions are grouped by the subsystem or pathway that their identifiers have in BiGG, VMH, KEGG or MetaCyc, so a group may be only a fragment of its pathway.

1. Aldehyde dehydrogenase  propanal  NAD
   H2O + NAD+ + Propanal => 2 H+ + NADH + Propionate (n-C3:0)  (cytosol)
   Genes: NCJNGA_03027
   MetaNetX MNXR95751

2. Aldehyde dehydrogenase  aminoacetaldehyde  NAD
   H2O + NAD+ + Aminoacetaldehyde C2H5NO => Glycine + 2 H+ + NADH  (cytosol)
   Genes: NCJNGA_03027
   MetaNetX MNXR95752

3. Aldehyde dehydrogenase  methylmalonate semialdehyde  NAD
   H2O + S Methylmalonate semialdehyde + NAD+ => 2 H+ + Methylmalonate + NADH  (cytosol)
   Genes: NCJNGA_03027
   MetaNetX MNXR95756

4. Aldehyde dehydrogenase  pentanal  NAD, EC 1.2.1.19, 1.2.1.24, 1.2.1.3
   H2O + NAD+ + Pentanal => 2 H+ + NADH + Pentanoate  (cytosol)
   Genes: NCJNGA_03027
   MetaNetX MNXR95757

5. Aldehyde dehydrogenase  hexanal  NAD, EC 1.2.1.3, 1.2.1.36, 1.2.1.48, 1.2.1.5
   H2O + Hexanal + NAD+ => 2 H+ + Hexanoate (n-C6:0) + NADH  (cytosol)
   Genes: NCJNGA_03027
   MetaNetX MNXR95758

6. Arabinose reductase, EC 1.1.1.2, 1.1.1.21
   L-Arabinose + H+ + NADPH <=> L Arabinitol + NADP+  (cytosol)
   MetaNetX MNXR95911

7. Beta glucosidase  cellobiose, EC 3.2.1.21, 3.2.1.74
   Cellobiose + H2O => 2 D-Glucose  (extracellular space)
   Genes: NCJNGA_01072
   KEGG R00306, R06104; MetaNetX MNXR96241

8. 5 dehydro 4 deoxyglucarate dehydratase
   H+ + 5-Dehydro-4-deoxy-D-glucarate => 2 5 Dioxopentanoate + CO2 + H2O  (cytosol)
   MetaNetX MNXR97069

9. FORAMD, EC 3.5.1.49
   Formamide + H2O => Formate + Ammonium  (cytosol)
   Genes: NCJNGA_00846
   Rhea 21948, 21949; KEGG R00524; MetaNetX MNXR99615

10. B phosphoglucomutase, EC 5.4.2.6
   Beta D glucose 6 phosphate <=> Beta D Glucose 1 phosphate  (cytosol)
   Genes: NCJNGA_01810
   Rhea 20113, 20114; KEGG R02728; MetaNetX MNXR102549

11. Tartrate decarboxylase, EC 4.1.1.73
   H+ + L-tartrate => CO2 + (R)-Glycerate  (cytosol)
   Genes: NCJNGA_02854
   Rhea 13317, 13318; KEGG R01751; MetaNetX MNXR104719

Subsystem: Carbohydrates and related molecules